One subsystem of v4.1.2 (JBiaggi/GECKO), a genome-scale metabolic model of Yarrowia lipolytica: 32 reactions and 26 genes.

- 2.35329 prot_Q6C6P1 [cytoplasm] + H2O [vacuole] + trehalose [vacuole] => 2 D-glucose [vacuole]. alpha,alpha-trehalase (EC 3.2.1.28), encoded by YALI0E07744g. Reaction included due to orthology with S. cerevisiae gene, added by getModelFromHomology
- 0.34484 prot_Q6CFU7 [cytoplasm] + (1-3)-beta-D-glucan [extracellular] + H2O [extracellular] => D-glucose [extracellular]. exo-1,3-beta-glucan glucohydrase (EC 3.2.1.58, 3.2.1.6), encoded by YALI0B03564g. PMID 8458852. Reaction included due to orthology and bidirectional BLAST with S. cerevisiae gene, added by getModelFromHomology
- 1.84893 prot_Q6CE74 [cytoplasm] + (1-3)-beta-D-glucan [extracellular] + H2O [extracellular] => D-glucose [extracellular]. exo-1,3-beta-glucan glucohydrase (EC 3.2.1.58, 3.2.1.6), encoded by YALI0B17996g. PMID 8458852. Reaction included due to orthology and bidirectional BLAST with S. cerevisiae gene, added by getModelFromHomology
- 0.208117 prot_Q12725 [cytoplasm] + (1-3)-beta-D-glucan [extracellular] + H2O [extracellular] => D-glucose [extracellular]. exo-1,3-beta-glucan glucohydrase (EC 3.2.1.58, 3.2.1.6), encoded by YALI0F05390g. PMID 8458852. Reaction included due to orthology and bidirectional BLAST with S. cerevisiae gene, added by getModelFromHomology
- 0.057926 prot_Q6C6Y8 [cytoplasm] + glycogen [vacuole] + H2O [vacuole] => D-glucose [vacuole]. glucan 1,4-alpha-glucosidase, vacuole (EC 3.2.1.3), encoded by YALI0E05203g. PMID 11486014. Reaction included due to orthology with S. cerevisiae gene, added by getModelFromHomology
- 0.26384 prot_F2Z672 + ATP + D-fructose => ADP + D-fructose 6-phosphate + H+ in the cytoplasm. hexokinase (D-fructose:ATP) (EC 2.7.1.1), encoded by YALI0B22308g. Reaction included due to bidirectional BLAST with S. cerevisiae gene, added by getModelFromHomology
- 0.0264714 prot_Q6C2I1 + D-fructose 6-phosphate => D-glucose 6-phosphate in the cytoplasm. glucose-6-phosphate isomerase (reversible) (EC 5.3.1.9), encoded by YALI0F07711g. PMID 8435847. Reaction included due to orthology and bidirectional BLAST with S. cerevisiae gene, added by getModelFromHomology
- 1.55976 prot_O74932 + 3.42708 prot_Q6C3Z3 + 2.65571 prot_Q6C939 + D-glucose 6-phosphate + UDP-D-glucose => alpha,alpha-trehalose 6-phosphate + H+ + UDP in the cytoplasm. alpha,alpha-trehalose-phosphate synthase (UDP-forming) (EC 2.4.1.15, 3.1.3.12), encoded by YALI0E14685g and YALI0D14476g and YALI0E31086g. PMID 21623372. Reaction included due to orthology and bidirectional BLAST with S. cerevisiae gene, added by getModelFromHomology, manual curated grRules
- 1.53885 prot_O74932 + 3.38113 prot_Q6C3Z3 + 2.62011 prot_Q6C939 + alpha,alpha-trehalose 6-phosphate + H2O => phosphate + trehalose in the cytoplasm. trehalose-phosphatase (EC 2.4.1.15, 3.1.3.12), encoded by YALI0E14685g and YALI0D14476g and YALI0E31086g. PMID 21623372. Reaction included due to orthology and bidirectional BLAST with S. cerevisiae gene, added by getModelFromHomology, manual curated grRules
- 0.121966 prot_Q6C8Z4 + H2O + trehalose => 2 D-glucose in the cytoplasm. alpha,alpha-trehalase (EC 3.2.1.28), encoded by YALI0D15598g. PMID 8764988. Reaction included due to orthology and bidirectional BLAST with S. cerevisiae gene, added by getModelFromHomology
- 9.84265 prot_F2Z672 + ATP + D-glucose => ADP + D-glucose 6-phosphate + H+ in the cytoplasm. hexokinase (D-glucose:ATP) (EC 2.7.1.1, 2.7.1.2), encoded by YALI0B22308g. PMID 6394965. Reaction included due to bidirectional BLAST with S. cerevisiae gene, added by getModelFromHomology
- 0.00622293 prot_Q6C2I1 + D-glucose 6-phosphate => D-fructose 6-phosphate in the cytoplasm. glucose-6-phosphate isomerase (EC 5.3.1.9), encoded by YALI0F07711g. PMID 8435847. Reaction included due to orthology and bidirectional BLAST with S. cerevisiae gene, added by getModelFromHomology
- 2.0542 prot_Q6C7B8 + D-glucose 6-phosphate => D-glucose 1-phosphate in the cytoplasm. phosphoglucomutase (EC 5.4.2.2), encoded by YALI0E02090g. PMID 18042468, 8119301. Reaction included due to orthology and bidirectional BLAST with S. cerevisiae gene, added by getModelFromHomology
- 1.24272 prot_Q6C7B8 + D-glucose 1-phosphate => D-glucose 6-phosphate in the cytoplasm. phosphoglucomutase (reversible) (EC 5.4.2.2), encoded by YALI0E02090g. PMID 18042468, 8119301. Reaction included due to orthology and bidirectional BLAST with S. cerevisiae gene, added by getModelFromHomology
- 0.165433 prot_Q6CI26 + D-glucose 1-phosphate + H+ + UTP => diphosphate + UDP-D-glucose in the cytoplasm. UTP-glucose-1-phosphate uridylyltransferase (EC 2.7.7.9), encoded by YALI0A02310g. PMID 7588797. Reaction included due to orthology and bidirectional BLAST with S. cerevisiae gene, added by getModelFromHomology
- 1.19048 prot_Q6CDD3 [cytoplasm] + UDP-D-glucose [cytoplasm] => (1-3)-beta-D-glucan [cell envelope] + H+ [cytoplasm] + UDP [cytoplasm]. 1,3-beta-glucan synthase (EC 2.4.1.34), encoded by YALI0C01411g. PMID 7649185.
- 22.6894 prot_Q6C549 [cytoplasm] + UDP-D-glucose [cytoplasm] => (1-3)-beta-D-glucan [cell envelope] + H+ [cytoplasm] + UDP [cytoplasm]. 1,3-beta-glucan synthase (EC 2.4.1.34), encoded by YALI0E21021g. PMID 7649185.
- 0.62671 prot_Q6C181 + 0.481073 prot_Q6CB89 + H2O + UDP-D-glucose => glycogen + H+ + UDP in the cytoplasm. glycogen (starch) synthase (EC 2.4.1.11, 2.4.1.186), encoded by YALI0C21065g and YALI0F18502g. PMID 8900126. Reaction included due to orthology and bidirectional BLAST with S. cerevisiae gene, added by getModelFromHomology, manual curated grRules
- 7.1033 prot_Q6CGI3 + glycogen + H2O => D-glucose in the cytoplasm. glucan 1,4-alpha-glucosidase (EC 2.4.1.25, 3.2.1.33), encoded by YALI0A19074g. PMID 11094287. Reaction included due to orthology and bidirectional BLAST with S. cerevisiae gene, added by getModelFromHomology
- 8.06771 prot_Q6C5S9 + ATP + D-glucose => ADP + D-glucose 6-phosphate + H+ in the cytoplasm. hexokinase (D-glucose:ATP) (EC 2.7.1.1, 2.7.1.2), encoded by YALI0E15488g. PMID 6394965. Reaction included due to bidirectional BLAST with S. cerevisiae gene, added by getModelFromHomology
- 0.560677 prot_Q6C2Y0 + glycogen + phosphate => D-glucose 1-phosphate in the cytoplasm. glycogen phosphorylase (EC 2.4.1.1), encoded by YALI0F04169g. Reaction included due to orthology and bidirectional BLAST with S. cerevisiae gene, added by getModelFromHomology
- 3.18385 prot_Q6C181 + 1.61813 prot_Q6C2D8 + H2O + UDP-D-glucose => glycogen + H+ + UDP in the cytoplasm. glycogen (starch) synthase (EC 2.4.1.11, 2.4.1.186), encoded by YALI0F08723g and YALI0F18502g. PMID 8900126. Reaction included due to orthology and bidirectional BLAST with S. cerevisiae gene, added by getModelFromHomology, manual curated grRules
- 2.43434 prot_Q6CI26 + diphosphate + UDP-D-glucose => D-glucose 1-phosphate + H+ + UTP in the cytoplasm. UTP-glucose-1-phosphate uridylyltransferase (reversible) (EC 2.7.7.9), encoded by YALI0A02310g. PMID 7588797. Reaction included due to orthology and bidirectional BLAST with S. cerevisiae gene, added by getModelFromHomology
- 0.26384 prot_F2Z672 + ATP + D-mannose => ADP + D-mannose 6-phosphate + H+ in the cytoplasm. hexokinase (D-mannose:ATP) (EC 2.7.1.1), encoded by YALI0B22308g. Reaction included due to bidirectional BLAST with S. cerevisiae gene, added by getModelFromHomology
- 0.00505507 prot_Q6C4H7 [cytoplasm] + H2O [extracellular] + sucrose [extracellular] => D-fructose [extracellular] + D-glucose [extracellular]. sucrose hydrolyzing enxyme (EC 3.2.1.26), encoded by YALI0E26719g. Reaction included due to orthology and bidirectional BLAST with S. cerevisiae gene, added by getModelFromHomology
- cellobiose + 0.0262731 prot_Q6C391 + H2O => 2 D-glucose in the cytoplasm. cellobiose glucohydrolase (EC 3.2.1.21), encoded by YALI0F01672g. Reaction included from KEGG
- cellobiose + 1.33234 prot_Q6C8M9 + H2O => 2 D-glucose in the cytoplasm. cellobiose glucohydrolase (EC 3.2.1.21), encoded by YALI0D18381g. Reaction included from KEGG
- cellobiose + 0.0262847 prot_Q6CEN5 + H2O => 2 D-glucose in the cytoplasm. cellobiose glucohydrolase (EC 3.2.1.21), encoded by YALI0B14289g. Reaction included from KEGG
- 1.01158 prot_Q6C7B8 + alpha-D-ribose 1-phosphate => ribose-5-phosphate in the cytoplasm. phosphopentomutase (EC 5.4.2.2, 5.4.2.7), encoded by YALI0E02090g. Reaction included due to orthology and bidirectional BLAST with S. cerevisiae gene, added by getModelFromHomology
- 1.94843 prot_Q6C7B8 + ribose-5-phosphate => alpha-D-ribose 1-phosphate in the cytoplasm. phosphopentomutase (reversible) (EC 5.4.2.2, 5.4.2.7), encoded by YALI0E02090g. Reaction included due to orthology and bidirectional BLAST with S. cerevisiae gene, added by getModelFromHomology
- 7.97538 prot_Q6C7B1 + alpha-D-ribose 1-phosphate => ribose-5-phosphate in the cytoplasm. phosphopentomutase (EC 5.4.2.2, 5.4.2.7), encoded by YALI0E02244g. Reaction included due to orthology and bidirectional BLAST with S. cerevisiae gene, added by getModelFromHomology
- 6.40633 prot_Q6C7B1 + ribose-5-phosphate => alpha-D-ribose 1-phosphate in the cytoplasm. phosphopentomutase (reversible) (EC 5.4.2.2, 5.4.2.7), encoded by YALI0E02244g. Reaction included due to orthology and bidirectional BLAST with S. cerevisiae gene, added by getModelFromHomology

Subsystem: Starch and sucrose metabolism